One subsystem of blankName (saracardoso/Metabolic_Models), a genome-scale metabolic model of Homo sapiens: 27 reactions and 12 genes.

reaction | equation | compartment | EC | gene rule | PMID
MAR04160 | GTP + H2O => 6-[(1S,2R)-1,2-dihydroxy-3-triphosphooxypropyl]-7,8-dihydropterin + formate + H+ | cytosol | 3.5.4.16 | GCH1 | 10727395
MAR04163 | 6-[(1S,2R)-1,2-dihydroxy-3-triphosphooxypropyl]-7,8-dihydropterin => 6-pyruvoyltetrahydropterin + triphosphate | cytosol | 4.2.3.12 | PTS | 7493990
MAR04165 | 6-pyruvoyltetrahydropterin + 2 H+ + 2 NADPH <=> 2 NADP+ + tetrahydrobiopterin | cytosol | 1.1.1.153 | SPR | -
MAR04523 | dihydrobiopterin + H+ + NADPH <=> NADP+ + tetrahydrobiopterin | cytosol | 1.5.1.34 | QDPR | 7317032
L-Tryptophan, Tetrahydrobiopterin:Oxygen Oxidoreductase (5-Hydroxylating) | O2 + tetrahydrobiopterin + tryptophan => 5-hydroxy-L-tryptophan + dihydrobiopterin + H2O | cytosol | 1.14.16.4 | TPH1 or TPH2 | - Closed in the default model.
MAR08740 | 5-methyl-THF + dihydrobiopterin => 5,10-methylene-THF + H+ + tetrahydrobiopterin | cytosol | - | - | - Closed in the default model.
MAR04166 | 6-pyruvoyltetrahydropterin + H+ + NADPH => 6-lactoyl-5,6,7,8-tetrahydropterin + NADP+ | cytosol | 1.1.1.153, 1.1.1.220 | SPR | 1883349, 2511841
MAR04167 | 6-lactoyl-5,6,7,8-tetrahydropterin + H+ + NADPH => NADP+ + tetrahydrobiopterin | cytosol | 1.1.1.153 | SPR | 1883349
MAR04816 | 6-[(1S,2R)-1,2-dihydroxy-3-triphosphooxypropyl]-7,8-dihydropterin + 3 H2O => dihydroneopterin + 2 H+ + 3 Pi | cytosol | 3.1.3.1 | ALPL or ALPP or ALPG or ALPI | 1730777 Closed in the default model.
MAR04817 | 2,5-diamino-6-(5-triphosphoryl-3,4-trihydroxy-2-oxopentyl)-amino-4-oxopyrimidine <=> 6-[(1S,2R)-1,2-dihydroxy-3-triphosphooxypropyl]-7,8-dihydropterin + H2O | cytosol | 3.5.4.16 | GCH1 | 10727395
MAR04833 | 2,5-diaminopyrimidine nucleoside triphosphate + formate + H+ <=> formamidopyrimidine nucleoside triphosphate + H2O | cytosol | 3.5.4.16 | GCH1 | 10727395
MAR04162 | GTP + H2O => 6-[(1S,2R)-1,2-dihydroxy-3-triphosphooxypropyl]-7,8-dihydropterin + formate + H+ | nucleus | 3.5.4.16 | GCH1 | 10727395
MAR04818 | 2,5-diamino-6-(5-triphosphoryl-3,4-trihydroxy-2-oxopentyl)-amino-4-oxopyrimidine <=> 6-[(1S,2R)-1,2-dihydroxy-3-triphosphooxypropyl]-7,8-dihydropterin + H2O | nucleus | 3.5.4.16 | GCH1 | 10727395
MAR08738 | 6-[(1S,2R)-1,2-dihydroxy-3-triphosphooxypropyl]-7,8-dihydropterin => 6-pyruvoyltetrahydropterin + triphosphate | nucleus | 4.2.3.12 | PTS | -
MAR08739 | 6-pyruvoyltetrahydropterin + 2 H+ + 2 NADPH => 2 NADP+ + tetrahydrobiopterin | nucleus | 1.1.1.153 | SPR | -
MAR04834 | 2,5-diaminopyrimidine nucleoside triphosphate + formate + H+ <=> formamidopyrimidine nucleoside triphosphate + H2O | nucleus | 3.5.4.16 | GCH1 | 10727395
MAR04169 | GTP + H2O => formamidopyrimidine nucleoside triphosphate | cytosol | 3.5.4.16 | GCH1 | 10727395
MAR04170 | GTP + H2O => formamidopyrimidine nucleoside triphosphate | nucleus | 3.5.4.16 | GCH1 | 10727395
MAR04539 | 4alpha-hydroxytetrahydrobiopterin <=> H2O + O2-4a-cyclic-tetrahydrobiopterin | cytosol | 4.2.1.96 | PCBD2 or PCBD1 | 10727395, 8921004, 10727395, 10727395, 10727395
MAR04541 | O2-4a-cyclic-tetrahydrobiopterin <=> quinonoid dihydrobiopterin | cytosol | 4.2.1.96 | PCBD2 or PCBD1 | -
MAR04543 | 4alpha-hydroxytetrahydrobiopterin <=> H2O + quinonoid dihydrobiopterin | cytosol | 4.2.1.96 | PCBD2 or PCBD1 | 1988938, 1355046, 10727395
MAR04540 | 4alpha-hydroxytetrahydrobiopterin <=> H2O + O2-4a-cyclic-tetrahydrobiopterin | nucleus | 4.2.1.96 | PCBD2 or PCBD1 | 10727395, 8921004, 10727395, 10727395, 10727395
MAR04542 | O2-4a-cyclic-tetrahydrobiopterin <=> quinonoid dihydrobiopterin | nucleus | 4.2.1.96 | PCBD2 or PCBD1 | 8921004
MAR04544 | 4alpha-hydroxytetrahydrobiopterin <=> H2O + quinonoid dihydrobiopterin | nucleus | 4.2.1.96 | PCBD2 or PCBD1 | 1988938, 1355046, 10727395
MAR04835 | 2,5-diamino-6-(5-triphosphoryl-3,4-trihydroxy-2-oxopentyl)-amino-4-oxopyrimidine <=> 2,5-diaminopyrimidine nucleoside triphosphate | cytosol | 3.5.4.16 | GCH1 | 10727395
MAR04836 | 2,5-diamino-6-(5-triphosphoryl-3,4-trihydroxy-2-oxopentyl)-amino-4-oxopyrimidine <=> 2,5-diaminopyrimidine nucleoside triphosphate | nucleus | 3.5.4.16 | GCH1 | 10727395
MAR08538 | 4alpha-hydroxytetrahydrobiopterin => dihydrobiopterin + H2O | cytosol | 4.2.1.96 | PCBD2 or PCBD1 | -

Subsystem: Biopterin metabolism